EMBL GEMs Peptostreptococcus stomatis DSM 17678: Glycolysis / Gluconeogenesis
Organism: Peptostreptococcus stomatis DSM 17678
20 reactions and 22 genes.
The model file names no subsystems; reactions are grouped by the subsystem or pathway that their identifiers have in BiGG, VMH, KEGG or MetaCyc, so a group may be only a fragment of its pathway.

reaction | equation | compartment | EC | gene rule | PMID
ENO: Enolase | D-Glycerate 2-phosphate ⇌ H2O + Phosphoenolpyruvate | cytosol | 4.2.1.11 | eno | -
PYK: Pyruvate kinase | ADP + H+ + Phosphoenolpyruvate → ATP + Pyruvate | cytosol | 2.7.1.40 | pyk | -
LDH_L: L-lactate dehydrogenase | L-Lactate + NAD+ ⇌ H+ + NADH + Pyruvate | cytosol | 1.1.1.27 | HMPREF0634_RS05360 | -
PPS: Phosphoenolpyruvate synthase | ATP + H2O + Pyruvate → AMP + 2 H+ + Phosphoenolpyruvate + Phosphate | cytosol | 2.7.9.2 | HMPREF0634_RS06475 | -
PGM: Phosphoglycerate mutase | D-Glycerate 2-phosphate ⇌ 3-Phospho-D-glycerate | cytosol | 5.4.2.12 | HMPREF0634_RS00040 or HMPREF0634_RS04520 or gpmI | -
PGK: Phosphoglycerate kinase | 3-Phospho-D-glycerate + ATP ⇌ 3-Phospho-D-glyceroyl phosphate + ADP | cytosol | 2.7.2.3 | HMPREF0634_RS08805 | -
GAPD: Glyceraldehyde-3-phosphate dehydrogenase | Glyceraldehyde 3-phosphate + NAD+ + Phosphate ⇌ 3-Phospho-D-glyceroyl phosphate + H+ + NADH | cytosol | 1.2.1.59 | gap or gap | -
GAPDi_nadp: Glyceraldehyde-3-phosphate dehydrogenase (NAD(P)+) (phosphorylating) | 3-Phospho-D-glyceroyl phosphate + H+ + NADPH → Glyceraldehyde 3-phosphate + NADP+ + Phosphate | cytosol | 1.2.1.59 | gap | -
FBA: Fructose-bisphosphate aldolase | D-Fructose 1,6-bisphosphate ⇌ Dihydroxyacetone phosphate + Glyceraldehyde 3-phosphate | cytosol | 4.1.2.13 | fba | -
TPI: Triose-phosphate isomerase | Dihydroxyacetone phosphate ⇌ Glyceraldehyde 3-phosphate | cytosol | 5.3.1.1 | tpiA | -
FBP: Fructose-bisphosphatase | D-Fructose 1,6-bisphosphate + H2O → D-Fructose 6-phosphate + Phosphate | cytosol | 3.1.3.11 | HMPREF0634_RS05985 | -
PFK: Phosphofructokinase | ATP + D-Fructose 6-phosphate → ADP + D-Fructose 1,6-bisphosphate + H+ | cytosol | 2.7.1.11 | pfkA | -
PGI: Glucose-6-phosphate isomerase | D-Glucose 6-phosphate ⇌ D-Fructose 6-phosphate | cytosol | 5.3.1.9 | HMPREF0634_RS07555 | -
G6PP: Glucose-6-phosphate phosphatase | D-Glucose 6-phosphate + H2O → D-Glucose + Phosphate | cytosol | 3.1.3.9 | HMPREF0634_RS03995 or HMPREF0634_RS04415 | -
HEX1: Hexokinase (D-glucose:ATP) | ATP + D-Glucose → ADP + D-Glucose 6-phosphate + H+ | cytosol | 2.7.1.2 | HMPREF0634_RS02770 | -
GLBRAN2: 1,4-alpha-glucan branching enzyme (glycogen -> bglycogen) | Glycogen → Branching glycogen | cytosol | 2.4.1.18 | glgB | -
GLCP2: Glycogen phosphorylase | Branching glycogen + Phosphate → D-Glucose 1-phosphate | cytosol | 2.4.1.1 | HMPREF0634_RS05620 | -
GLGC: Glucose-1-phosphate adenylyltransferase | ATP + D-Glucose 1-phosphate + H+ → ADPglucose + Diphosphate | cytosol | 2.7.7.27 | HMPREF0634_RS05605 or glgD | -
GLCS1: Glycogen synthase (ADPGlc) | ADPglucose → ADP + Glycogen + H+ | cytosol | 2.4.1.21 | glgA | -
GLCP: Glycogen phosphorylase | Glycogen + Phosphate → D-Glucose 1-phosphate | cytosol | - | glgB or HMPREF0634_RS05620 | -

Genes: eno, fba, HMPREF0634_RS05985, HMPREF0634_RS03995, HMPREF0634_RS04415, gap, glgB, HMPREF0634_RS05620, glgA, HMPREF0634_RS05605, glgD, HMPREF0634_RS02770, HMPREF0634_RS05360, pfkA, HMPREF0634_RS07555, HMPREF0634_RS08805, HMPREF0634_RS00040, HMPREF0634_RS04520, gpmI, HMPREF0634_RS06475, pyk, tpiA